Methylglyoxal Metabolism in an organism or community that the file does not name
Subsystem of SRR9205756.asm1 (Gibbons-Lab/2021_microbiome_course_data), a genome-scale metabolic model of an organism or community that the file does not name. It holds 6 reactions and 11 genes.
The model file names no subsystems; reactions are grouped by the subsystem or pathway that their identifiers have in BiGG, VMH, KEGG or MetaCyc, so a group may be only a fragment of its pathway.

- Dihydroxyacetone phosphate -> Methylglyoxal + Phosphate in the cytosol. Methylglyoxal synthase (EC 4.2.3.3), encoded by k141_70_175 (can also be spontaneous). Rhea 17937, 17938; KEGG R01016; MetaNetX MNXR101551.
- H+ + Methylglyoxal + NADPH -> Acetol cytosol + NADP+ in the cytosol. Aldose reductase (methylglyoxal) (EC 1.1.1.-), encoded by k141_15_78 or k141_16_60 or k141_16_89 or k141_48_57 or k141_53_17 or k141_84_59 or k141_91_162. Rhea 27986, 27987; KEGG R02528; MetaNetX MNXR95788.
- H+ + Methylglyoxal + NADH -> D-Lactaldehyde + NAD+ in the cytosol. D-Lactaldehyde:NAD+ 1-oxidoreductase (EC 1.1.1.78, 1.1.1.79), encoded by k141_48_57. Rhea 24528, 24529; KEGG R02527; MetaNetX MNXR101008.
- H+ + D-Lactaldehyde + NADH <-> (R)-Propane-1,2-diol + NAD+ in the cytosol. Lacaldehyde reductase (R-propane-1,2-diol forming) (EC 1.1.1.77), encoded by k141_26_281 or k141_48_57. Rhea 23872, 23873; KEGG R03080; MetaNetX MNXR95713.
- Reduced glutathione + Methylglyoxal -> (R)-S-Lactoylglutathione in the cytosol. Lactoylglutathione lyase (EC 4.4.1.5), encoded by k141_108_156. Rhea 19069, 19070; KEGG R02530; MetaNetX MNXR100355.
- H2O + (R)-S-Lactoylglutathione -> Reduced glutathione + H+ + D-Lactate in the cytosol. Hydroxyacylglutathione hydrolase (EC 3.1.2.6), encoded by k141_101_272. Rhea 25245, 25246; KEGG R01736; MetaNetX MNXR100353.